One subsystem of Lactococcus lactis subsp. lactis Il1403 (jmcamza/biotech-strains-gems), a genome-scale metabolic model of Lactococcus lactis: 14 reactions and 9 genes.
The model file names no subsystems; reactions are grouped by the subsystem or pathway that their identifiers have in BiGG, VMH, KEGG or MetaCyc, so a group may be only a fragment of its pathway.

- H+ + 2 Pyruvate → (S)-2-Acetolactate + CO2 in the cytosol. Acetolactate synthase (EC 2.2.1.6), encoded by NP_267340.1 or (NP_267380.1 and NP_267381.1).
- (R)-2,3-Dihydroxy-3-methylbutanoate + NADP+ ⇌ (S)-2-Acetolactate + H+ + NADPH in the cytosol. Ketol-acid reductoisomerase (2,3-dihydroxy-3-methylbutanoate) (EC 1.1.1.86), encoded by NP_267382.1.
- 2-Oxoglutarate + L-Isoleucine ⇌ (S)-3-Methyl-2-oxopentanoate + L-Glutamate in the cytosol. Isoleucine transaminase (EC 2.6.1.42), encoded by NP_267444.1.
- 2-Oxoglutarate + L-Leucine ⇌ 4-Methyl-2-oxopentanoate + L-Glutamate in the cytosol. Leucine transaminase (EC 2.6.1.67), encoded by NP_267444.1.
- 2-Oxoglutarate + L-Valine ⇌ 3-Methyl-2-oxobutanoate + L-Glutamate in the cytosol. Valine transaminase (EC 2.6.1.6), encoded by NP_267444.1.
- 3-Methyl-2-oxobutanoate + Acetyl-CoA + H2O → 3-Carboxy-3-hydroxy-4-methylpentanoate + CoA + H+ in the cytosol. 2-isopropylmalate synthase (EC 2.3.3.13), no gene assigned.
- 2-Isopropylmaleate + H2O ⇌ 3-Carboxy-3-hydroxy-4-methylpentanoate in the cytosol. 2-isopropylmalate hydratase (EC 4.2.1.33), encoded by NP_267376.1 and NP_267377.1.
- 3-Carboxy-2-hydroxy-4-methylpentanoate + NAD+ → 3-Carboxy-4-methyl-2-oxopentanoate + H+ + NADH in the cytosol. 3-isopropylmalate dehydrogenase (EC 1.1.1.85), encoded by NP_267374.1.
- 3-Carboxy-4-methyl-2-oxopentanoate + H+ → 4-Methyl-2-oxopentanoate + CO2 in the cytosol. 2-Oxo-4-methyl-3-carboxypentanoate decarboxylation (EC 1.1.1.85), encoded by NP_267374.1 (can also be spontaneous).
- 3-Carboxy-2-hydroxy-4-methylpentanoate ⇌ 2-Isopropylmaleate + H2O in the cytosol. 3-isopropylmalate dehydratase (EC 4.2.1.33), encoded by NP_267376.1 and NP_267377.1.
- L-Threonine → 2-Oxobutanoate + Ammonium in the cytosol. L-threonine deaminase (EC 4.3.1.19), encoded by NP_267383.1.
- 2-Oxobutanoate + H+ + Pyruvate → (S)-2-Aceto-2-hydroxybutanoate + CO2 in the cytosol. 2-aceto-2-hydroxybutanoate synthase (EC 2.2.1.6), encoded by NP_267340.1 or (NP_267380.1 and NP_267381.1).
- (S)-2-Aceto-2-hydroxybutanoate + H+ + NADPH ⇌ (R)-2,3-Dihydroxy-3-methylpentanoate + NADP+ in the cytosol. Ketol-acid reductoisomerase (2-Acetolactate) (EC 1.1.1.86), encoded by NP_267382.1.
- (R)-2,3-Dihydroxy-3-methylpentanoate → (S)-3-Methyl-2-oxopentanoate + H2O in the cytosol. Dihydroxy-acid dehydratase (2,3-dihydroxy-3-methylpentanoate) (EC 4.2.1.9), no gene assigned.

Genes: NP_267340.1, NP_267380.1, NP_267381.1, NP_267444.1, NP_267374.1, NP_267376.1, NP_267377.1, NP_267382.1, NP_267383.1

Subsystem: Valine, leucine, and isoleucine metabolism